Thiamine metabolism in Rikenella microfusus (metagenomic species pangenome msp_0711c)
Subsystem of Gut microbiome atlas model msp_0711c, a genome-scale metabolic model of Rikenella microfusus (metagenomic species pangenome msp_0711c). It holds 6 reactions.
The model file names no subsystems; reactions are grouped by the subsystem or pathway that their identifiers have in BiGG, VMH, KEGG or MetaCyc, so a group may be only a fragment of its pathway.

reaction | equation | compartment | EC | gene rule | PMID
ATP:4-amino-5-hydroxymethyl-2-methylpyrimidine 5-phosphotransferase | ATP + Toxopyrimidine -> ADP + 4-Amino-5-phosphomethyl-2-methylpyrimidine | cytosol | 2.7.1.49 | - | -
ATP:4-amino-2-methyl-5-phosphomethylpyrimidine phosphotransferase | ATP + 4-Amino-5-phosphomethyl-2-methylpyrimidine <-> ADP + 4-Amino-2-methyl-5-diphosphomethylpyrimidine | cytosol | 2.7.4.7 | - | -
2-Methyl-4-amino-5-hydroxymethylpyrimidine-diphosphate:4-methyl-5- | H+ + 4-Methyl-5--2-phosphoethyl-thiazole + 4-Amino-2-methyl-5-diphosphomethylpyrimidine <-> PPi + Thiamine phosphate | cytosol | 2.5.1.3 | - | -
ATP:thiamin-phosphate phosphotransferase | ATP + Thiamine phosphate <-> ADP + TPP | cytosol | 2.7.4.16 | - | -
Thiamin diphosphate phosphohydrolase | H2O + TPP -> Phosphate + H+ + Thiamine phosphate | cytosol | 3.6.1.15 | - | -
thiamin phosphatase, extracellular | H2O + Thiamine phosphate -> Phosphate + H+ + Thiamin | cytosol | 3.1.3.-, 3.1.3.2 | - | -